One subsystem of iEhel (maureencarey/paradigm), a genome-scale metabolic model of an organism or community that the file does not name: 6 reactions and 2 genes.
The model file names no subsystems; reactions are grouped by the subsystem or pathway that their identifiers have in BiGG, VMH, KEGG or MetaCyc, so a group may be only a fragment of its pathway.

1. Ferroxidase, EC 1.16.3.1
   4 Fe2+ + 4 H+ + O2 -> 4 Iron (Fe3+) + 2 H2O  (cytoplasm)
   Genes: EHEL_011220 or EHEL_061360

2. Tungstate transport via ABC system (periplasm), EC 3.6.3.55
   ATP [cytoplasm] + H2O [cytoplasm] + Tungstate [extracellular] -> ADP [cytoplasm] + H+ [cytoplasm] + Phosphate [cytoplasm] + Tungstate [cytoplasm]

3. Ferrichrome transport via ABC system (periplasm), EC 3.6.3.34
   ATP [cytoplasm] + Ferrichrome [extracellular] + H2O [cytoplasm] -> ADP [cytoplasm] + Ferrichrome [cytoplasm] + H+ [cytoplasm] + Phosphate [cytoplasm]

4. Ferric-dicitrate transport via ABC system (periplasm)
   ATP [cytoplasm] + Fe(III)hydroxamate [extracellular] + H2O [cytoplasm] -> ADP [cytoplasm] + Fe(III)hydroxamate [cytoplasm] + H+ [cytoplasm] + Phosphate [cytoplasm]

5. Ferroxamine transport via ABC system (periplasm)
   ATP [cytoplasm] + Generic ferrioxamine-Fe-III [extracellular] + H2O [cytoplasm] -> ADP [cytoplasm] + Generic ferrioxamine-Fe-III [cytoplasm] + H+ [cytoplasm] + Phosphate [cytoplasm]

6. Iron transport from ferric-dicitrate via ABC system (periplasm)
   ATP [cytoplasm] + Fe(III)dicitrate [extracellular] + H2O [cytoplasm] -> ADP [cytoplasm] + 2 Citrate [cytoplasm] + Iron (Fe3+) [cytoplasm] + H+ [cytoplasm] + Phosphate [cytoplasm]

Subsystem: Inorganic Ion Transport and Metabolism